A KEGG organism pathway
Organism: Deefgea tanakiae (Prokaryotes > Bacteria > Betaproteobacteria > Deefgea) (part 1 of 2)
Genes are placed on KEGG's reference pathway by orthology. The organism may not use every step.

[Reaction sequence 1]
(1) Pyruvate <=> (S)-2-Acetolactate. (S)-2-Acetolactate + CO2 <=> 2 Pyruvate (R00226, EC 2.2.1.6). Catalysed by acetolactate synthase I/II/III large subunit: ilvB (K4H28_11035); acetolactate synthase I/III small subunit: ilvN (K4H28_11040).
(2) (S)-2-Acetolactate <=> 3-Hydroxy-3-methyl-2-oxobutanoic acid (R05071, EC 1.1.1.86). Catalysed by ketol-acid reductoisomerase: ilvC (K4H28_11045).
(3) 3-Hydroxy-3-methyl-2-oxobutanoic acid <=> (R)-2,3-Dihydroxy-3-methylbutanoate. (R)-2,3-Dihydroxy-3-methylbutanoate + NADP+ <=> 3-Hydroxy-3-methyl-2-oxobutanoic acid + NADPH + H+ (R04440, EC 1.1.1.86). Catalysed by ketol-acid reductoisomerase: ilvC.
- Alternative to steps 2-3: (S)-2-Acetolactate => (R)-2,3-Dihydroxy-3-methylbutanoate. (R)-2,3-Dihydroxy-3-methylbutanoate + NADP+ <=> (S)-2-Acetolactate + NADPH + H+ (R04439, EC 1.1.1.86). Catalysed by ketol-acid reductoisomerase: ilvC.
(4) (R)-2,3-Dihydroxy-3-methylbutanoate <=> 3-Methyl-2-oxobutanoic acid. (R)-2,3-Dihydroxy-3-methylbutanoate <=> 3-Methyl-2-oxobutanoic acid + H2O (R04441, EC 4.2.1.9). Catalysed by dihydroxy-acid dehydratase: ilvD (K4H28_12525).
(5) 3-Methyl-2-oxobutanoic acid <=> L-Valine. L-Valine + 2-Oxoglutarate <=> 3-Methyl-2-oxobutanoic acid + L-Glutamate (R01214, EC 2.6.1.42). Catalysed by branched-chain amino acid aminotransferase: K4H28_02350.
(6) New starting compound: 2-Oxobutanoate <=> (S)-2-Aceto-2-hydroxybutanoate. Pyruvate + 2-Oxobutanoate <=> (S)-2-Aceto-2-hydroxybutanoate + CO2 (R08648, EC 2.2.1.6). Catalysed by acetolactate synthase I/II/III large subunit: ilvB; acetolactate synthase I/III small subunit: ilvN.
(7) (S)-2-Aceto-2-hydroxybutanoate <=> (R)-3-Hydroxy-3-methyl-2-oxopentanoate (R05069, EC 1.1.1.86). Catalysed by ketol-acid reductoisomerase: ilvC.
(8) (R)-3-Hydroxy-3-methyl-2-oxopentanoate <=> (R)-2,3-Dihydroxy-3-methylpentanoate. (R)-2,3-Dihydroxy-3-methylpentanoate + NADP+ <=> (R)-3-Hydroxy-3-methyl-2-oxopentanoate + NADPH + H+ (R05068, EC 1.1.1.86). Catalysed by ketol-acid reductoisomerase: ilvC.
(9) (R)-2,3-Dihydroxy-3-methylpentanoate <=> (S)-3-Methyl-2-oxopentanoic acid. (R)-2,3-Dihydroxy-3-methylpentanoate <=> (S)-3-Methyl-2-oxopentanoic acid + H2O (R05070, EC 4.2.1.9). Catalysed by dihydroxy-acid dehydratase: ilvD.
(10) (S)-3-Methyl-2-oxopentanoic acid <=> L-Isoleucine. L-Isoleucine + 2-Oxoglutarate <=> (S)-3-Methyl-2-oxopentanoic acid + L-Glutamate (R02199, EC 2.6.1.42). Catalysed by branched-chain amino acid aminotransferase: K4H28_02350.

[Reaction sequence 2]
(1) 5-Phospho-alpha-D-ribose 1-diphosphate <=> 1-(5-Phospho-D-ribosyl)-ATP. 1-(5-Phospho-D-ribosyl)-ATP + Diphosphate <=> ATP + 5-Phospho-alpha-D-ribose 1-diphosphate (R01071, EC 2.4.2.17). Catalysed by ATP phosphoribosyltransferase: hisG (K4H28_12930); ATP phosphoribosyltransferase regulatory subunit: K4H28_08580.
(2) 1-(5-Phospho-D-ribosyl)-ATP <=> Phosphoribosyl-AMP. 1-(5-Phospho-D-ribosyl)-ATP + H2O <=> Phosphoribosyl-AMP + Diphosphate (R04035, EC 3.6.1.31). Catalysed by phosphoribosyl-ATP pyrophosphohydrolase: K4H28_13040.
(3) Phosphoribosyl-AMP <=> 5-(5-Phospho-D-ribosylaminoformimino)-1-(5-phosphoribosyl)-imidazole-4-carboxamide. Phosphoribosyl-AMP + H2O <=> 5-(5-Phospho-D-ribosylaminoformimino)-1-(5-phosphoribosyl)-imidazole-4-carboxamide (R04037, EC 3.5.4.19). Catalysed by phosphoribosyl-AMP cyclohydrolase: hisI (K4H28_13025).
(4) 5-(5-Phospho-D-ribosylaminoformimino)-1-(5-phosphoribosyl)-imidazole-4-carboxamide <=> N-(5'-Phospho-D-1'-ribulosylformimino)-5-amino-1-(5''-phospho-D-ribosyl)-4-imidazolecarboxamide (R04640, EC 5.3.1.16). Catalysed by phosphoribosylformimino-5-aminoimidazole carboxamide ribotide isomerase: hisA (K4H28_13010).
(5) N-(5'-Phospho-D-1'-ribulosylformimino)-5-amino-1-(5''-phospho-D-ribosyl)-4-imidazolecarboxamide <=> D-erythro-1-(Imidazol-4-yl)glycerol 3-phosphate. N-(5'-Phospho-D-1'-ribulosylformimino)-5-amino-1-(5''-phospho-D-ribosyl)-4-imidazolecarboxamide + L-Glutamine <=> D-erythro-1-(Imidazol-4-yl)glycerol 3-phosphate + 1-(5'-Phosphoribosyl)-5-amino-4-imidazolecarboxamide + L-Glutamate (R04558, EC 4.3.2.10). Catalysed by imidazole glycerol-phosphate synthase subunit HisF: hisF (K4H28_13020); imidazole glycerol-phosphate synthase subunit HisH: hisH (K4H28_13005).
(6) D-erythro-1-(Imidazol-4-yl)glycerol 3-phosphate <=> 3-(Imidazol-4-yl)-2-oxopropyl phosphate. D-erythro-1-(Imidazol-4-yl)glycerol 3-phosphate <=> 3-(Imidazol-4-yl)-2-oxopropyl phosphate + H2O (R03457, EC 4.2.1.19). Catalysed by imidazoleglycerol-phosphate dehydratase: hisB (K4H28_13000).
(7) 3-(Imidazol-4-yl)-2-oxopropyl phosphate <=> L-Histidinol phosphate. L-Histidinol phosphate + 2-Oxoglutarate <=> 3-(Imidazol-4-yl)-2-oxopropyl phosphate + L-Glutamate (R03243, EC 2.6.1.9). Catalysed by histidinol-phosphate aminotransferase: hisC (K4H28_01395), hisC (K4H28_09135).
(8) L-Histidinol phosphate <=> L-Histidinol. L-Histidinol phosphate + H2O <=> L-Histidinol + Orthophosphate (R03013, EC 3.1.3.15). Catalysed by histidinol-phosphatase: hisN (K4H28_09290).
(9) L-Histidinol <=> L-Histidinal. L-Histidinol + NAD+ <=> L-Histidinal + NADH + H+ (R03012, EC 1.1.1.23). Catalysed by histidinol dehydrogenase: hisD (K4H28_12945).
(10) L-Histidinal <=> L-Histidine. L-Histidinal + H2O + NAD+ <=> L-Histidine + NADH + H+ (R01163, EC 1.1.1.23). Catalysed by histidinol dehydrogenase: hisD.

[Reaction sequence 3]
(1) Chorismate <=> 4-Hydroxybenzoate. 4-Hydroxybenzoate + Pyruvate <=> Chorismate (R01302, EC 4.1.3.40). Catalysed by chorismate lyase: K4H28_03420.
(2) 4-Hydroxybenzoate + all-trans-Polyprenyl diphosphate <=> 4-Hydroxy-3-polyprenylbenzoate. all-trans-Polyprenyl diphosphate + 4-Hydroxybenzoate <=> 4-Hydroxy-3-polyprenylbenzoate + Diphosphate (R05000, EC 2.5.1.39). Catalysed by 4-hydroxybenzoate polyprenyltransferase: ubiA (K4H28_03415).
(3) 4-Hydroxy-3-polyprenylbenzoate <=> 2-Polyprenylphenol. 2-Polyprenylphenol + CO2 <=> 4-Hydroxy-3-polyprenylbenzoate (R04985, EC 4.1.1.98). Catalysed by 4-hydroxy-3-polyprenylbenzoate decarboxylase: ubiD (K4H28_09320); flavin prenyltransferase: K4H28_02725.
(4) 2-Polyprenylphenol <=> 2-Polyprenyl-6-hydroxyphenol. 2-Polyprenylphenol + NADPH + H+ + Oxygen <=> 2-Polyprenyl-6-hydroxyphenol + NADP+ + H2O (R08768, EC 1.14.13.240). Catalysed by 2-polyprenylphenol 6-hydroxylase: K4H28_03080.
(5) 2-Polyprenyl-6-hydroxyphenol <=> 2-Polyprenyl-6-methoxyphenol. 2-Polyprenyl-6-hydroxyphenol + S-Adenosyl-L-methionine <=> 2-Polyprenyl-6-methoxyphenol + S-Adenosyl-L-homocysteine (R08769, EC 2.1.1.222). Catalysed by 2-polyprenyl-6-hydroxyphenyl methylase / 3-demethylubiquinone-9 3-methyltransferase: ubiG (K4H28_04640).
(6) 2-Polyprenyl-6-methoxyphenol <=> 2-Methoxy-6-all-trans-polyprenyl-1,4-benzoquinol. 2-Polyprenyl-6-methoxyphenol + Oxygen <=> 2-Methoxy-6-all-trans-polyprenyl-1,4-benzoquinol + H2O (R12658, EC 1.14.13.-). Catalysed by 2-octaprenyl-6-methoxyphenol hydroxylase: K4H28_10330.
(7) 2-Methoxy-6-all-trans-polyprenyl-1,4-benzoquinol <=> 5-Methoxy-2-methyl-3-(all-trans-polyprenyl)benzene-1,4-diol. S-Adenosyl-L-methionine + 2-Methoxy-6-all-trans-polyprenyl-1,4-benzoquinol <=> S-Adenosyl-L-homocysteine + 5-Methoxy-2-methyl-3-(all-trans-polyprenyl)benzene-1,4-diol (R09737, EC 2.1.1.201). Catalysed by demethylmenaquinone methyltransferase / 2-methoxy-6-polyprenyl-1,4-benzoquinol methylase: ubiE (K4H28_11770).
(8) 5-Methoxy-2-methyl-3-(all-trans-polyprenyl)benzene-1,4-diol <=> 3-Demethylubiquinol. 5-Methoxy-2-methyl-3-(all-trans-polyprenyl)benzene-1,4-diol + Reduced acceptor + Oxygen <=> 3-Demethylubiquinol + Acceptor + H2O (R12067, EC 1.14.99.60). Catalysed by 3-demethoxyubiquinol 3-hydroxylase: coq7 (K4H28_00580).
(9) 3-Demethylubiquinol <=> Ubiquinol. S-Adenosyl-L-methionine + 3-Demethylubiquinol <=> S-Adenosyl-L-homocysteine + Ubiquinol (R12657, EC 2.1.1.64). Catalysed by 2-polyprenyl-6-hydroxyphenyl methylase / 3-demethylubiquinone-9 3-methyltransferase: ubiG.

[Reaction sequence 4]
(1) Chorismate <=> 4-Hydroxybenzoate. Reaction R01302 (K4H28_03420), as in step 1 of reaction sequence 3.
(2) 4-Hydroxybenzoate + all-trans-Polyprenyl diphosphate <=> 4-Hydroxy-3-polyprenylbenzoate. Reaction R05000 (ubiA), as in step 2 of reaction sequence 3.
(3) 4-Hydroxy-3-polyprenylbenzoate <=> 2-Polyprenylphenol. Reaction R04985 (ubiD, K4H28_02725), as in step 3 of reaction sequence 3.
(4) 2-Polyprenylphenol <=> 2-Polyprenyl-6-hydroxyphenol. 2-Polyprenylphenol + Prephenate + Acceptor <=> 2-Polyprenyl-6-hydroxyphenol + Phenylpyruvate + CO2 + Reduced acceptor (R13439, EC 1.97.1.15). Catalysed by 2-(all-trans-polyprenyl)phenol 6-hydroxylase (prephenate) UbiU: K4H28_13645; 2-(all-trans-polyprenyl)phenol 6-hydroxylase (prephenate) UbiV: K4H28_13650.
(5) 2-Polyprenyl-6-hydroxyphenol <=> 2-Polyprenyl-6-methoxyphenol. Reaction R08769 (ubiG), as in step 5 of reaction sequence 3.
(6) 2-Polyprenyl-6-methoxyphenol <=> 2-Methoxy-6-all-trans-polyprenyl-1,4-benzoquinol. 2-Polyprenyl-6-methoxyphenol + Prephenate + Acceptor <=> 2-Methoxy-6-all-trans-polyprenyl-1,4-benzoquinol + Phenylpyruvate + CO2 + Reduced acceptor (R13440, EC 1.97.1.15). Catalysed by 2-(all-trans-polyprenyl)phenol 6-hydroxylase (prephenate) UbiU: K4H28_13645; 2-(all-trans-polyprenyl)phenol 6-hydroxylase (prephenate) UbiV: K4H28_13650.
(7) 2-Methoxy-6-all-trans-polyprenyl-1,4-benzoquinol <=> 5-Methoxy-2-methyl-3-(all-trans-polyprenyl)benzene-1,4-diol. Reaction R09737 (ubiE), as in step 7 of reaction sequence 3.
(8) 5-Methoxy-2-methyl-3-(all-trans-polyprenyl)benzene-1,4-diol <=> 3-Demethylubiquinol. 5-Methoxy-2-methyl-3-(all-trans-polyprenyl)benzene-1,4-diol + Prephenate + Acceptor <=> 3-Demethylubiquinol + Phenylpyruvate + CO2 + Reduced acceptor (R13441, EC 1.97.1.15). Catalysed by 2-(all-trans-polyprenyl)phenol 6-hydroxylase (prephenate) UbiU: K4H28_13645; 2-(all-trans-polyprenyl)phenol 6-hydroxylase (prephenate) UbiV: K4H28_13650.
(9) 3-Demethylubiquinol <=> Ubiquinol. Reaction R12657 (ubiG), as in step 9 of reaction sequence 3.

[Reaction sequence 5]
(1) Phosphoenolpyruvate + D-Erythrose 4-phosphate <=> 2-Dehydro-3-deoxy-D-arabino-heptonate 7-phosphate. Phosphoenolpyruvate + D-Erythrose 4-phosphate + H2O <=> 2-Dehydro-3-deoxy-D-arabino-heptonate 7-phosphate + Orthophosphate (R01826, EC 2.5.1.54). Catalysed by 3-deoxy-7-phosphoheptulonate synthase: aroG (K4H28_14690), K4H28_15105; 3-deoxy-7-phosphoheptulonate synthase: K4H28_06665.
(2) 2-Dehydro-3-deoxy-D-arabino-heptonate 7-phosphate <=> 3-Dehydroquinate. 2-Dehydro-3-deoxy-D-arabino-heptonate 7-phosphate <=> 3-Dehydroquinate + Orthophosphate (R03083, EC 4.2.3.4). Catalysed by 3-dehydroquinate synthase: aroB (K4H28_11085).
(3) 3-Dehydroquinate <=> 3-Dehydroshikimate. 3-Dehydroquinate <=> 3-Dehydroshikimate + H2O (R03084, EC 4.2.1.10). Catalysed by 3-dehydroquinate dehydratase II: aroQ (K4H28_10065).
(4) 3-Dehydroshikimate <=> Shikimate. Shikimate + NADP+ <=> 3-Dehydroshikimate + NADPH + H+ (R02413, EC 1.1.1.25). Catalysed by shikimate dehydrogenase: aroE (K4H28_02870).
(5) Shikimate <=> Shikimate 3-phosphate. ATP + Shikimate <=> ADP + Shikimate 3-phosphate (R02412, EC 2.7.1.71). Catalysed by shikimate kinase: K4H28_11090.
(6) Shikimate 3-phosphate <=> 5-O-(1-Carboxyvinyl)-3-phosphoshikimate. Phosphoenolpyruvate + Shikimate 3-phosphate <=> Orthophosphate + 5-O-(1-Carboxyvinyl)-3-phosphoshikimate (R03460, EC 2.5.1.19). Catalysed by 3-phosphoshikimate 1-carboxyvinyltransferase: aroA (K4H28_02335).
(7) 5-O-(1-Carboxyvinyl)-3-phosphoshikimate <=> Chorismate. 5-O-(1-Carboxyvinyl)-3-phosphoshikimate <=> Chorismate + Orthophosphate (R01714, EC 4.2.3.5). Catalysed by chorismate synthase: aroC (K4H28_01345).

[Reaction sequence 6]
(1) Chorismate <=> Anthranilate. Chorismate + Ammonia <=> Anthranilate + Pyruvate + H2O (R00985, EC 4.1.3.27). Catalysed by anthranilate synthase component I: trpE (K4H28_06800); anthranilate synthase component II: K4H28_06805. Alternatively: Chorismate + L-Glutamine <=> Anthranilate + Pyruvate + L-Glutamate (R00986, EC 4.1.3.27). Catalysed by anthranilate synthase component I: trpE; anthranilate synthase component II: K4H28_06805.
(2) Anthranilate <=> N-(5-Phospho-D-ribosyl)anthranilate. N-(5-Phospho-D-ribosyl)anthranilate + Diphosphate <=> Anthranilate + 5-Phospho-alpha-D-ribose 1-diphosphate (R01073, EC 2.4.2.18). Catalysed by anthranilate phosphoribosyltransferase: trpD (K4H28_06810).
(3) N-(5-Phospho-D-ribosyl)anthranilate <=> 1-(2-Carboxyphenylamino)-1-deoxy-D-ribulose 5-phosphate (R03509, EC 5.3.1.24). Catalysed by phosphoribosylanthranilate isomerase: K4H28_05090.
(4) 1-(2-Carboxyphenylamino)-1-deoxy-D-ribulose 5-phosphate <=> Indoleglycerol phosphate. 1-(2-Carboxyphenylamino)-1-deoxy-D-ribulose 5-phosphate <=> Indoleglycerol phosphate + CO2 + H2O (R03508, EC 4.1.1.48). Catalysed by indole-3-glycerol phosphate synthase: trpC (K4H28_06820).
(5) Indoleglycerol phosphate <=> L-Tryptophan. L-Serine + Indoleglycerol phosphate <=> L-Tryptophan + D-Glyceraldehyde 3-phosphate + H2O (R02722, EC 4.2.1.20). Catalysed by tryptophan synthase alpha chain: trpA (K4H28_05100); tryptophan synthase beta chain: trpB (K4H28_05095).

[Reaction sequence 7]
(1) Acetyl-CoA + Oxaloacetate <=> Citrate. Citrate + CoA <=> Acetyl-CoA + H2O + Oxaloacetate (R00351, EC 2.3.3.1). Catalysed by citrate synthase: gltA (K4H28_05655).
(2) Citrate <=> cis-Aconitate. Citrate <=> cis-Aconitate + H2O (R01325, EC 4.2.1.3). Catalysed by aconitate hydratase 2 / 2-methylisocitrate dehydratase: acnB (K4H28_06580).
(3) cis-Aconitate <=> Isocitrate. Isocitrate <=> cis-Aconitate + H2O (R01900, EC 4.2.1.3). Catalysed by aconitate hydratase 2 / 2-methylisocitrate dehydratase: acnB.
(4) Isocitrate <=> Glyoxylate. Isocitrate <=> Succinate + Glyoxylate (R00479, EC 4.1.3.1). Catalysed by isocitrate/methylisocitrate lyase: aceA (K4H28_11880).
(5) Acetyl-CoA + Glyoxylate <=> (S)-Malate. (S)-Malate + CoA <=> Acetyl-CoA + H2O + Glyoxylate (R00472, EC 2.3.3.9). Catalysed by malate synthase: aceB (K4H28_11885).
(6) (S)-Malate <=> Oxaloacetate. (S)-Malate + NAD+ <=> Oxaloacetate + NADH + H+ (R00342, EC 1.1.1.37). Catalysed by malate dehydrogenase: K4H28_05620.

[Reaction sequence 8]
(1) L-Aspartate <=> 4-Phospho-L-aspartate. ATP + L-Aspartate <=> ADP + 4-Phospho-L-aspartate (R00480, EC 2.7.2.4). Catalysed by aspartate kinase: K4H28_02285.
(2) 4-Phospho-L-aspartate <=> L-Aspartate 4-semialdehyde. L-Aspartate 4-semialdehyde + Orthophosphate + NADP+ <=> 4-Phospho-L-aspartate + NADPH + H+ (R02291, EC 1.2.1.11). Catalysed by aspartate-semialdehyde dehydrogenase: asd (K4H28_02750).
(3) L-Aspartate 4-semialdehyde <=> L-Homoserine. L-Homoserine + NAD+ <=> L-Aspartate 4-semialdehyde + NADH + H+ (R01773, EC 1.1.1.3). Catalysed by homoserine dehydrogenase: K4H28_02175. Alternatively: L-Homoserine + NADP+ <=> L-Aspartate 4-semialdehyde + NADPH + H+ (R01775, EC 1.1.1.3). Catalysed by homoserine dehydrogenase: K4H28_02175.
(4) L-Homoserine <=> O-Phospho-L-homoserine. ATP + L-Homoserine <=> ADP + O-Phospho-L-homoserine (R01771, EC 2.7.1.39). Catalysed by homoserine kinase type II: K4H28_16170.
(5) O-Phospho-L-homoserine <=> L-Threonine. O-Phospho-L-homoserine + H2O <=> L-Threonine + Orthophosphate (R01466, EC 4.2.3.1). Catalysed by threonine synthase: thrC (K4H28_02165).

[Reaction sequence 9]
(1) 3-Methyl-2-oxobutanoic acid + Acetyl-CoA <=> alpha-Isopropylmalate. alpha-Isopropylmalate + CoA <=> Acetyl-CoA + 3-Methyl-2-oxobutanoic acid + H2O (R01213, EC 2.3.3.13). Catalysed by 2-isopropylmalate synthase: K4H28_11065.
(2) alpha-Isopropylmalate <=> (2R,3S)-3-Isopropylmalate. alpha-Isopropylmalate <=> 2-Isopropylmaleate + H2O (R03968, EC 4.2.1.33). Catalysed by 3-isopropylmalate/(R)-2-methylmalate dehydratase large subunit: leuC (K4H28_08185); 3-isopropylmalate/(R)-2-methylmalate dehydratase small subunit: leuD (K4H28_08175). Then: (2R,3S)-3-Isopropylmalate <=> 2-Isopropylmaleate + H2O (R04001, EC 4.2.1.33). Catalysed by 3-isopropylmalate/(R)-2-methylmalate dehydratase large subunit: leuC; 3-isopropylmalate/(R)-2-methylmalate dehydratase small subunit: leuD.
(3) (2R,3S)-3-Isopropylmalate => 4-Methyl-2-oxopentanoate. (2R,3S)-3-Isopropylmalate + NAD+ <=> (2S)-2-Isopropyl-3-oxosuccinate + NADH + H+ (R04426, EC 1.1.1.85). Catalysed by 3-isopropylmalate dehydrogenase: leuB (K4H28_08165). Then: 4-Methyl-2-oxopentanoate + CO2 <=> (2S)-2-Isopropyl-3-oxosuccinate (R01652). Non-enzymatic.

[Reaction sequence 10]
(1) D-Glucose 1-phosphate <=> dTDP-glucose. dTTP + D-Glucose 1-phosphate <=> Diphosphate + dTDP-glucose (R02328, EC 2.7.7.24). Catalysed by glucose-1-phosphate thymidylyltransferase: rfbA (K4H28_02505).
(2) dTDP-glucose <=> dTDP-4-oxo-6-deoxy-D-glucose. dTDP-glucose <=> dTDP-4-oxo-6-deoxy-D-glucose + H2O (R06513, EC 4.2.1.46). Catalysed by dTDP-glucose 4,6-dehydratase: rfbB (K4H28_02495).
(3) dTDP-4-oxo-6-deoxy-D-glucose <=> dTDP-4-dehydro-beta-L-rhamnose (R06514, EC 5.1.3.13). Catalysed by dTDP-4-dehydrorhamnose 3,5-epimerase: rfbC (K4H28_02510), K4H28_07390.
(4) dTDP-4-dehydro-beta-L-rhamnose <=> dTDP-L-rhamnose. dTDP-L-rhamnose + NADP+ <=> dTDP-4-dehydro-beta-L-rhamnose + NADPH + H+ (R02777, EC 1.1.1.133). Catalysed by dTDP-4-dehydrorhamnose reductase: rfbD (K4H28_02500).

[Reaction sequence 11]
(1) Chorismate <=> Prephenate (R01715, EC 5.4.99.5). Catalysed by chorismate mutase: K4H28_00160; chorismate mutase / prephenate dehydratase: pheA (K4H28_09150).
(2) Prephenate <=> Phenylpyruvate. Prephenate <=> Phenylpyruvate + H2O + CO2 (R01373, EC 4.2.1.51). Catalysed by chorismate mutase / prephenate dehydratase: pheA.
(3) Phenylpyruvate <=> L-Phenylalanine. L-Phenylalanine + 2-Oxoglutarate <=> Phenylpyruvate + L-Glutamate (R00694, EC 2.6.1.57, 2.6.1.9). Catalysed by histidinol-phosphate aminotransferase: hisC; aromatic-amino-acid transaminase: K4H28_11860.

[Reaction sequence 12]
(1) L-Serine <=> O-Acetyl-L-serine. L-Serine + Acetyl-CoA <=> O-Acetyl-L-serine + CoA (R00586, EC 2.3.1.30). Catalysed by serine O-acetyltransferase: K4H28_05920, cysE (K4H28_10220).
(2) O-Acetyl-L-serine + Hydrogen sulfide <=> L-Cysteine. O-Acetyl-L-serine + Hydrogen sulfide <=> L-Cysteine + Acetate (R00897, EC 2.5.1.47). Catalysed by cysteine synthase: K4H28_07720, cysK (K4H28_10905).

[Reaction sequence 13 (genes listed for only part of it)]
(1) L-Glutamate <=> L-Glutamyl-tRNA(Glu). tRNA(Glu) + L-Glutamate + ATP <=> L-Glutamyl-tRNA(Glu) + Diphosphate + AMP (R05578, EC 6.1.1.17). Catalysed by glutamyl-tRNA synthetase: gltX (K4H28_01040).
(2) L-Glutamyl-tRNA(Glu) <=> (S)-4-Amino-5-oxopentanoate. L-Glutamyl-tRNA(Glu) + NADPH + H+ <=> (S)-4-Amino-5-oxopentanoate + tRNA(Glu) + NADP+ (R04109, EC 1.2.1.70). Catalysed by glutamyl-tRNA reductase: hemA (K4H28_12655).
(3) (S)-4-Amino-5-oxopentanoate <=> 5-Aminolevulinate. 5-Aminolevulinate <=> (S)-4-Amino-5-oxopentanoate (R02272, EC 5.4.3.8). Catalysed by glutamate-1-semialdehyde 2,1-aminomutase: hemL (K4H28_14345).
(4) 5-Aminolevulinate <=> Porphobilinogen. 2 5-Aminolevulinate <=> Porphobilinogen + 2 H2O (R00036, EC 4.2.1.24). Catalysed by porphobilinogen synthase: hemB (K4H28_16025).
(5) Porphobilinogen <=> Hydroxymethylbilane. 4 Porphobilinogen + H2O <=> Hydroxymethylbilane + 4 Ammonia (R00084, EC 2.5.1.61). Catalysed by hydroxymethylbilane synthase: hemC (K4H28_15585).
(6) Hydroxymethylbilane <=> Uroporphyrinogen III. Reaction R03165. No gene is listed for this step.
(7) Uroporphyrinogen III <=> Coproporphyrinogen III. Uroporphyrinogen III <=> Coproporphyrinogen III + 4 CO2 (R03197, EC 4.1.1.37). Catalysed by uroporphyrinogen decarboxylase: hemE (K4H28_09400).
(8) Coproporphyrinogen III <=> Protoporphyrinogen IX. Coproporphyrinogen III + Oxygen <=> Protoporphyrinogen IX + 2 CO2 + 2 H2O (R03220, EC 1.3.3.3). Catalysed by coproporphyrinogen III oxidase: K4H28_12625. Alternatively: Coproporphyrinogen III + 2 S-Adenosyl-L-methionine <=> Protoporphyrinogen IX + 2 CO2 + 2 L-Methionine + 2 5'-Deoxyadenosine (R06895, EC 1.3.98.3). Catalysed by oxygen-independent coproporphyrinogen III oxidase: hemN (K4H28_05255).
(9) Protoporphyrinogen IX => Protoporphyrin. Protoporphyrinogen IX + 3 Acceptor <=> Protoporphyrin + 3 Reduced acceptor (R12605, EC 1.3.99.-). Catalysed by protoporphyrinogen IX oxidase: K4H28_14670.
(10) Protoporphyrin <=> Heme. Protoporphyrin + Fe2+ <=> Heme + 2 H+ (R00310, EC 4.98.1.1). Catalysed by protoporphyrin/coproporphyrin ferrochelatase: hemH (K4H28_08290).

[Reaction sequence 14 (genes listed for only part of it)]
(1) GTP <=> 2,5-Diamino-6-(5-phospho-D-ribosylamino)pyrimidin-4(3H)-one. GTP + 4 H2O <=> Formate + 2,5-Diamino-6-(5-phospho-D-ribosylamino)pyrimidin-4(3H)-one + 2 Orthophosphate (R00425, EC 3.5.4.25). Catalysed by 3,4-dihydroxy 2-butanone 4-phosphate synthase / GTP cyclohydrolase II: ribB (K4H28_06705).
(2) 2,5-Diamino-6-(5-phospho-D-ribosylamino)pyrimidin-4(3H)-one <=> 5-Amino-6-(5'-phosphoribosylamino)uracil. 2,5-Diamino-6-(5-phospho-D-ribosylamino)pyrimidin-4(3H)-one + H2O <=> 5-Amino-6-(5'-phosphoribosylamino)uracil + Ammonia (R03459, EC 3.5.4.26). Catalysed by diaminohydroxyphosphoribosylaminopyrimidine deaminase / 5-amino-6-(5-phosphoribosylamino)uracil reductase: ribD (K4H28_06720).
(3) 5-Amino-6-(5'-phosphoribosylamino)uracil <=> 5-Amino-6-(5'-phospho-D-ribitylamino)uracil. 5-Amino-6-(5'-phospho-D-ribitylamino)uracil + NADP+ <=> 5-Amino-6-(5'-phosphoribosylamino)uracil + NADPH + H+ (R03458, EC 1.1.1.193). Catalysed by diaminohydroxyphosphoribosylaminopyrimidine deaminase / 5-amino-6-(5-phosphoribosylamino)uracil reductase: ribD.
(4) 5-Amino-6-(5'-phospho-D-ribitylamino)uracil <=> 5-Amino-6-(1-D-ribitylamino)uracil. Reaction R07280. No gene is listed for this step.
(5) New starting compound: D-Ribulose 5-phosphate <=> L-3,4-Dihydroxybutan-2-one 4-phosphate. D-Ribulose 5-phosphate <=> L-3,4-Dihydroxybutan-2-one 4-phosphate + Formate (R07281, EC 4.1.99.12). Catalysed by 3,4-dihydroxy 2-butanone 4-phosphate synthase / GTP cyclohydrolase II: ribB.
(6) 5-Amino-6-(1-D-ribitylamino)uracil + L-3,4-Dihydroxybutan-2-one 4-phosphate <=> 6,7-Dimethyl-8-(D-ribityl)lumazine. 5-Amino-6-(1-D-ribitylamino)uracil + L-3,4-Dihydroxybutan-2-one 4-phosphate <=> 6,7-Dimethyl-8-(D-ribityl)lumazine + 2 H2O + Orthophosphate (R04457, EC 2.5.1.78). Catalysed by 6,7-dimethyl-8-ribityllumazine synthase: ribH (K4H28_06700).
(7) 6,7-Dimethyl-8-(D-ribityl)lumazine <=> Riboflavin. 2 6,7-Dimethyl-8-(D-ribityl)lumazine <=> Riboflavin + 5-Amino-6-(1-D-ribitylamino)uracil (R00066, EC 2.5.1.9). Catalysed by riboflavin synthase: K4H28_06710.
(8) Riboflavin <=> FMN. ATP + Riboflavin <=> ADP + FMN (R00549, EC 2.7.1.26). Catalysed by riboflavin kinase / FMN adenylyltransferase: K4H28_06595.
(9) FMN <=> FAD. ATP + FMN <=> Diphosphate + FAD (R00161, EC 2.7.7.2). Catalysed by riboflavin kinase / FMN adenylyltransferase: K4H28_06595.

[Reaction sequence 15 (genes listed for only part of it)]
(1) D-Glyceraldehyde 3-phosphate + Pyruvate <=> 1-Deoxy-D-xylulose 5-phosphate. Pyruvate + D-Glyceraldehyde 3-phosphate <=> 1-Deoxy-D-xylulose 5-phosphate + CO2 (R05636, EC 2.2.1.7). Catalysed by 1-deoxy-D-xylulose-5-phosphate synthase: dxs (K4H28_04950).
(2) 1-Deoxy-D-xylulose 5-phosphate <=> 2-C-Methyl-D-erythritol 4-phosphate. 2-C-Methyl-D-erythritol 4-phosphate + NADP+ <=> 1-Deoxy-D-xylulose 5-phosphate + NADPH + H+ (R05688, EC 1.1.1.267). Catalysed by 1-deoxy-D-xylulose-5-phosphate reductoisomerase: ispC (K4H28_07170).
(3) 2-C-Methyl-D-erythritol 4-phosphate <=> 4-(Cytidine 5'-diphospho)-2-C-methyl-D-erythritol. 2-C-Methyl-D-erythritol 4-phosphate + CTP <=> 4-(Cytidine 5'-diphospho)-2-C-methyl-D-erythritol + Diphosphate (R05633, EC 2.7.7.60). Catalysed by 2-C-methyl-D-erythritol 4-phosphate cytidylyltransferase: ispD (K4H28_00920).
(4) 4-(Cytidine 5'-diphospho)-2-C-methyl-D-erythritol <=> 2-Phospho-4-(cytidine 5'-diphospho)-2-C-methyl-D-erythritol. 4-(Cytidine 5'-diphospho)-2-C-methyl-D-erythritol + ATP <=> 2-Phospho-4-(cytidine 5'-diphospho)-2-C-methyl-D-erythritol + ADP (R05634, EC 2.7.1.148). Catalysed by 4-diphosphocytidyl-2-C-methyl-D-erythritol kinase: ispE (K4H28_15860).
(5) 2-Phospho-4-(cytidine 5'-diphospho)-2-C-methyl-D-erythritol <=> 2-C-Methyl-D-erythritol 2,4-cyclodiphosphate. 2-Phospho-4-(cytidine 5'-diphospho)-2-C-methyl-D-erythritol <=> 2-C-Methyl-D-erythritol 2,4-cyclodiphosphate + CMP (R05637, EC 4.6.1.12). Catalysed by 2-C-methyl-D-erythritol 2,4-cyclodiphosphate synthase: ispF (K4H28_00545).
(6) 2-C-Methyl-D-erythritol 2,4-cyclodiphosphate <=> 1-Hydroxy-2-methyl-2-butenyl 4-diphosphate. 2-C-Methyl-D-erythritol 2,4-cyclodiphosphate + 2 Reduced ferredoxin <=> 1-Hydroxy-2-methyl-2-butenyl 4-diphosphate + H2O + 2 Oxidized ferredoxin (R08689, EC 1.17.7.1). Catalysed by (E)-4-hydroxy-3-methylbut-2-enyl-diphosphate synthase: ispG (K4H28_08630). Alternatively: 1-Hydroxy-2-methyl-2-butenyl 4-diphosphate + H2O + Oxidized flavodoxin <=> 2-C-Methyl-D-erythritol 2,4-cyclodiphosphate + Reduced flavodoxin (R10859, EC 1.17.7.3). Catalysed by (E)-4-hydroxy-3-methylbut-2-enyl-diphosphate synthase: ispG.
(7) 1-Hydroxy-2-methyl-2-butenyl 4-diphosphate <=> Isopentenyl diphosphate. 1-Hydroxy-2-methyl-2-butenyl 4-diphosphate + 2 Reduced ferredoxin + 2 H+ <=> Isopentenyl diphosphate + 2 Oxidized ferredoxin + H2O (R05884, EC 1.17.7.4). Catalysed by 4-hydroxy-3-methylbut-2-en-1-yl diphosphate reductase: ispH (K4H28_06610).
(8) Isopentenyl diphosphate <=> Dimethylallyl diphosphate. Reaction R01123. No gene is listed for this step.

[Reaction sequence 16 (genes listed for only part of it)]
(1) L-Aspartate <=> 4-Phospho-L-aspartate. Reaction R00480 (K4H28_02285), as in step 1 of reaction sequence 8.
(2) 4-Phospho-L-aspartate <=> L-Aspartate 4-semialdehyde. Reaction R02291 (asd), as in step 2 of reaction sequence 8.
(3) L-Aspartate 4-semialdehyde <=> (2S,4S)-4-Hydroxy-2,3,4,5-tetrahydrodipicolinate. L-Aspartate 4-semialdehyde + Pyruvate <=> (2S,4S)-4-Hydroxy-2,3,4,5-tetrahydrodipicolinate + H2O (R10147, EC 4.3.3.7). Catalysed by 4-hydroxy-tetrahydrodipicolinate synthase: dapA (K4H28_03040), dapA (K4H28_06445).
(4) (2S,4S)-4-Hydroxy-2,3,4,5-tetrahydrodipicolinate <=> 2,3,4,5-Tetrahydrodipicolinate. 2,3,4,5-Tetrahydrodipicolinate + NAD+ + H2O <=> (2S,4S)-4-Hydroxy-2,3,4,5-tetrahydrodipicolinate + NADH + H+ (R04198, EC 1.17.1.8). Catalysed by 4-hydroxy-tetrahydrodipicolinate reductase: dapB (K4H28_07895). Alternatively: 2,3,4,5-Tetrahydrodipicolinate + NADP+ + H2O <=> (2S,4S)-4-Hydroxy-2,3,4,5-tetrahydrodipicolinate + NADPH + H+ (R04199, EC 1.17.1.8). Catalysed by 4-hydroxy-tetrahydrodipicolinate reductase: dapB.
(5) 2,3,4,5-Tetrahydrodipicolinate <=> LL-2,6-Diaminoheptanedioate. Reaction R07613. No gene is listed for this step.
(6) LL-2,6-Diaminoheptanedioate <=> meso-2,6-Diaminoheptanedioate (R02735, EC 5.1.1.7). Catalysed by diaminopimelate epimerase: dapF (K4H28_09025).
(7) meso-2,6-Diaminoheptanedioate <=> L-Lysine. meso-2,6-Diaminoheptanedioate <=> L-Lysine + CO2 (R00451, EC 4.1.1.20). Catalysed by diaminopimelate decarboxylase: lysA (K4H28_08760).

[Reaction sequence 17 (genes listed for only part of it)]
(1) L-Glutamyl-tRNA(Glu) <=> (S)-4-Amino-5-oxopentanoate. Reaction R04109 (hemA), as in step 2 of reaction sequence 13.
(2) (S)-4-Amino-5-oxopentanoate <=> 5-Aminolevulinate. Reaction R02272 (hemL), as in step 3 of reaction sequence 13.
(3) 5-Aminolevulinate <=> Porphobilinogen. Reaction R00036 (hemB), as in step 4 of reaction sequence 13.
(4) Porphobilinogen <=> Hydroxymethylbilane. Reaction R00084 (hemC), as in step 5 of reaction sequence 13.
(5) Hydroxymethylbilane <=> Uroporphyrinogen III. Reaction R03165. No gene is listed for this step.
(6) Uroporphyrinogen III <=> Precorrin 2. 2 S-Adenosyl-L-methionine + Uroporphyrinogen III <=> 2 S-Adenosyl-L-homocysteine + Precorrin 2 (R03194, EC 2.1.1.107). Catalysed by uroporphyrin-III C-methyltransferase / precorrin-2 dehydrogenase / sirohydrochlorin ferrochelatase: cysG (K4H28_06930).
(7) Precorrin 2 <=> Sirohydrochlorin. Precorrin 2 + NAD+ <=> Sirohydrochlorin + NADH + H+ (R03947, EC 1.3.1.76). Catalysed by uroporphyrin-III C-methyltransferase / precorrin-2 dehydrogenase / sirohydrochlorin ferrochelatase: cysG.
(8) Sirohydrochlorin <=> Siroheme. Siroheme + 2 H+ <=> Fe2+ + Sirohydrochlorin (R02864, EC 4.99.1.4). Catalysed by uroporphyrin-III C-methyltransferase / precorrin-2 dehydrogenase / sirohydrochlorin ferrochelatase: cysG.

[Reaction sequence 18 (genes listed for only part of it)]
(1) Ammonia <=> L-Glutamine. ATP + L-Glutamate + Ammonia <=> ADP + Orthophosphate + L-Glutamine (R00253, EC 6.3.1.2). Catalysed by glutamine synthetase: K4H28_00090, glnA (K4H28_02860).
(2) L-Glutamine <=> Carbamoyl phosphate. 2 ATP + L-Glutamine + HCO3- + H2O <=> 2 ADP + Orthophosphate + L-Glutamate + Carbamoyl phosphate (R00575, EC 6.3.5.5). Catalysed by carbamoyl-phosphate synthase large subunit: carB (K4H28_04160); carbamoyl-phosphate synthase small subunit: carA (K4H28_04155).
(3) Carbamoyl phosphate <=> L-Citrulline. Carbamoyl phosphate + L-Ornithine <=> Orthophosphate + L-Citrulline (R01398, EC 2.1.3.3). Catalysed by ornithine carbamoyltransferase: argF (K4H28_03225).
(4) L-Citrulline <=> N-(L-Arginino)succinate. ATP + L-Citrulline + L-Aspartate <=> AMP + Diphosphate + N-(L-Arginino)succinate (R01954, EC 6.3.4.5). Catalysed by argininosuccinate synthase: K4H28_03215.
(5) N-(L-Arginino)succinate <=> L-Arginine. N-(L-Arginino)succinate <=> Fumarate + L-Arginine (R01086, EC 4.3.2.1). Catalysed by argininosuccinate lyase: argH (K4H28_15780).
(6) L-Arginine <=> CO2 + Ammonia. Reaction R13308. No gene is listed for this step.

[Reaction sequence 19 (genes listed for only part of it)]
(1) L-Valine <=> 3-Methyl-2-oxobutanoic acid. Reaction R01214 (K4H28_02350), as in step 5 of reaction sequence 1.
(2) 3-Methyl-2-oxobutanoic acid <=> 2-Dehydropantoate. 5,10-Methylenetetrahydrofolate + 3-Methyl-2-oxobutanoic acid + H2O <=> Tetrahydrofolate + 2-Dehydropantoate (R01226, EC 2.1.2.11). Catalysed by 3-methyl-2-oxobutanoate hydroxymethyltransferase: panB (K4H28_09920).
(3) 2-Dehydropantoate <=> (R)-Pantoate. Reaction R02472. No gene is listed for this step.
(4) New starting compound: L-Aspartate <=> beta-Alanine. L-Aspartate <=> beta-Alanine + CO2 (R00489, EC 4.1.1.11). Catalysed by aspartate 1-decarboxylase: K4H28_12635.
(5) (R)-Pantoate + beta-Alanine <=> Pantothenate. ATP + (R)-Pantoate + beta-Alanine <=> AMP + Diphosphate + Pantothenate (R02473, EC 6.3.2.1). Catalysed by pantoate--beta-alanine ligase: panC (K4H28_09915).

[Reaction sequence 20 (genes listed for only part of it)]
(1) D-Glucose 1-phosphate <=> ADP-glucose. ATP + D-Glucose 1-phosphate <=> Diphosphate + ADP-glucose (R00948, EC 2.7.7.27). Catalysed by glucose-1-phosphate adenylyltransferase: glgC (K4H28_10190).
(2) ADP-glucose <=> Amylose. ADP-glucose + Amylose <=> ADP + Amylose (R02421, EC 2.4.1.21). Catalysed by starch synthase: glgA (K4H28_10185).
(3) Amylose <=> Starch (R02110, EC 2.4.1.18). Catalysed by 1,4-alpha-glucan branching enzyme: glgB (K4H28_10205).
(4) Starch <=> Maltodextrin. Reaction R11261. No gene is listed for this step.
(5) Maltodextrin <=> 1-alpha-D-[(1->4)-alpha-D-Glucosyl](n-1)-alpha-D-glucopyranoside. Reaction R01824. No gene is listed for this step.
(6) 1-alpha-D-[(1->4)-alpha-D-Glucosyl](n-1)-alpha-D-glucopyranoside <=> alpha,alpha-Trehalose. Reaction R11256. No gene is listed for this step.

[Reaction sequence 21 (genes listed for only part of it)]
(1) Dimethylallyl diphosphate + Isopentenyl diphosphate <=> Geranyl diphosphate. Dimethylallyl diphosphate + Isopentenyl diphosphate <=> Diphosphate + Geranyl diphosphate (R01658, EC 2.5.1.1). Catalysed by farnesyl diphosphate synthase: K4H28_04945.
(2) Geranyl diphosphate + Isopentenyl diphosphate <=> trans,trans-Farnesyl diphosphate. Geranyl diphosphate + Isopentenyl diphosphate <=> Diphosphate + trans,trans-Farnesyl diphosphate (R02003, EC 2.5.1.10). Catalysed by farnesyl diphosphate synthase: K4H28_04945.
(3) trans,trans-Farnesyl diphosphate + Isopentenyl diphosphate <=> Geranylgeranyl diphosphate. Reaction R02061. No gene is listed for this step.

[Further reactions]
- 3-Oxo-OPC8-CoA <=> OPC6-CoA. OPC6-CoA + Acetyl-CoA <=> CoA + 3-Oxo-OPC8-CoA (R07891, EC 2.3.1.16). Catalysed by acetyl-CoA acyltransferase: K4H28_05490.
- 3-Oxo-OPC6-CoA <=> OPC4-CoA. OPC4-CoA + Acetyl-CoA <=> CoA + 3-Oxo-OPC6-CoA (R07895, EC 2.3.1.16). Catalysed by acetyl-CoA acyltransferase: K4H28_05490.
- 3-Oxo-OPC4-CoA <=> (+)-7-Isojasmonic acid CoA. (+)-7-Isojasmonic acid CoA + Acetyl-CoA <=> CoA + 3-Oxo-OPC4-CoA (R07899, EC 2.3.1.16). Catalysed by acetyl-CoA acyltransferase: K4H28_05490.
- Geranylgeranyl diphosphate <=> Prephytoene diphosphate. 2 Geranylgeranyl diphosphate <=> Diphosphate + Prephytoene diphosphate (R02065, EC 2.5.1.32). Catalysed by 15-cis-phytoene synthase: hpnD (K4H28_01355).
- Prephytoene diphosphate <=> 15-cis-Phytoene. Prephytoene diphosphate <=> Diphosphate + 15-cis-Phytoene (R04218, EC 2.5.1.32). Catalysed by 15-cis-phytoene synthase: hpnD.
- Acetyl-CoA <=> Acetoacetyl-CoA. 2 Acetyl-CoA <=> CoA + Acetoacetyl-CoA (R00238, EC 2.3.1.16, 2.3.1.9). Catalysed by acetyl-CoA C-acetyltransferase: K4H28_07465; acetyl-CoA acyltransferase: K4H28_05490.
- trans-Anhydromevalonate 5-phosphate <=> Isopentenyl phosphate. trans-Anhydromevalonate 5-phosphate <=> Isopentenyl phosphate + CO2 (R12895, EC 4.1.1.126). Catalysed by flavin prenyltransferase: K4H28_02725.
- Chorismate <=> Isochorismate (R01717, EC 5.4.4.2). Catalysed by isochorismate synthase: dhbC (K4H28_04840).
- 2-Phosphoglycolate <=> Glycolate. 2-Phosphoglycolate + H2O <=> Glycolate + Orthophosphate (R01334, EC 3.1.3.18). Catalysed by phosphoglycolate phosphatase: K4H28_02215, K4H28_06795, K4H28_14220.
- Glyoxylate + L-Glutamate <=> 2-Oxoglutarate + Glycine. Glycine + 2-Oxoglutarate <=> Glyoxylate + L-Glutamate (R00372, EC 2.6.1.44, 2.6.1.-). Catalysed by alanine-glyoxylate transaminase / serine-glyoxylate transaminase / serine-pyruvate transaminase: K4H28_15075; 2-aminoadipate transaminase: K4H28_05380.
- Glycine <=> L-Serine. 5,10-Methylenetetrahydrofolate + Glycine + H2O <=> Tetrahydrofolate + L-Serine (R00945, EC 2.1.2.1). Catalysed by glycine hydroxymethyltransferase: K4H28_06730.
- L-Serine + Glyoxylate <=> Hydroxypyruvate + Glycine (R00588, EC 2.6.1.45). Catalysed by alanine-glyoxylate transaminase / serine-glyoxylate transaminase / serine-pyruvate transaminase: K4H28_15075.

This pathway is Biosynthesis of secondary metabolites - Deefgea tanakiae.
KEGG pathway dtk01110
Class: Pathway map
